# Cardiolipin Biosynthesis CL(14:0/22:5(7Z,10Z,13Z,16Z,19Z)/18:2(9Z,12Z)/18:0) (SMP0299236)

Organism: Mus musculus
Category: Metabolite Pathway / Metabolic

## Reactions among these elements
1. Dihydroxyacetone phosphate + NADH => Glycerol 3-phosphate + NAD; catalysed by Glycerol-3-phosphate dehydrogenase [NAD(+)], cytoplasmic (Gpd1)
2. CDP-DG(14:0/18:1(9Z)) + Glycerol 3-phosphate => PGP(14:0/18:1(9Z)) + Cytidine monophosphate; catalysed by CDP-diacylglycerol--glycerol-3-phosphate 3-phosphatidyltransferase, mitochondrial
3. Tetradecanoyl-CoA  + Glycerol 3-phosphate => Coenzyme A + LysoPA(14:0/0:0); catalysed by Glycerol-3-phosphate acyltransferase (Gpam), glycerol-3-phosphate acyltransferase
4. LysoPA(14:0/0:0) + Oleoyl-CoA => Coenzyme A + PA(14:0/18:1(9Z)); catalysed by 1-Acyl-sn-glycerol-3-phosphate acyltransferase epsilon

## Proteins
Glycerol-3-phosphate dehydrogenase [NAD(+)], cytoplasmic (Gpd1, P13707); Glycerol-3-phosphate dehydrogenase [NAD(+)], cytoplasmic (Gpd1, Q5DTS5); 1-Acyl-sn-glycerol-3-phosphate acyltransferase epsilon (Agpat5, Q9D1E8); 1-acyl-sn-glycerol-3-phosphate acyltransferase epsilon (Agpat5, Q8CGN6); Phosphatidate cytidylyltransferase 2 (Cds2, Q99L43); Phosphatidate cytidylyltransferase 2 (Cds2, Q6NSU1); CDP-diacylglycerol--glycerol-3-phosphate 3-phosphatidyltransferase, mitochondrial (Pgs1, Q8BHF7); CDP-diacylglycerol--glycerol-3-phosphate 3-phosphatidyltransferase, mitochondrial (Pgs1, Q8R4R7); Phosphatidylglycerophosphatase and protein-tyrosine phosphatase 1 (Ptpmt1, Q66GT5); Phosphatidylglycerophosphatase and protein-tyrosine phosphatase 1 (Ptpmt1, Q9D622); Glycerol-3-phosphate acyltransferase; Cardiolipin synthase

## Genes in the diagram
Gpam, Crls1

## Metabolites
CDP-DG(14:0/18:1(9Z)); Coenzyme A; Cytidine monophosphate; Cytidine triphosphate; Dihydroxyacetone phosphate; Glycerol 3-phosphate; Hydrogen Ion; LysoPA(14:0/0:0); NAD; NADH; Oleoyl-CoA; PA(14:0/18:1(9Z)); PG(16:0/16:0); PGP(14:0/18:1(9Z)); Phosphate; Pyrophosphate; Tetradecanoyl-CoA ; Water

## Summary
Cardiolipin (CL) is an important component of the inner mitochondrial membrane where it constitutes about 20% of the total lipid composition. It is essential for the optimal function of numerous enzymes that are involved in mitochondrial energy metabolism (Wikipedia). Cardiolipin biosynthesis occurs mainly in the mitochondria, but there also exists an alternative synthesis route for CDP-diacylglycerol that takes place in the endoplasmic reticulum. This second route may supplement this pathway. All membrane-localized enzymes are coloured dark green in the image. First, dihydroxyacetone phosphate (or glycerone phosphate) from glycolysis is used by the cytosolic enzyme glycerol-3-phosphate dehydrogenase [NAD(+)] to synthesize sn-glycerol 3-phosphate. Second, the mitochondrial outer membrane enzyme glycerol-3-phosphate acyltransferase esterifies an acyl-group to the sn-1 position of sn-glycerol 3-phosphate to form 1-acyl-sn-glycerol 3-phosphate (lysophosphatidic acid or LPA). Third, the enzyme 1-acyl-sn-glycerol-3-phosphate acyltransferase converts LPA into phosphatidic acid (PA or 1,2-diacyl-sn-glycerol 3-phosphate) by esterifying an acyl-group to the sn-2 position of the glycerol backbone. PA is then transferred to the inner mitochondrial membrane to continue cardiolipin synthesis. Fourth, magnesium-dependent phosphatidate cytidylyltransferase catalyzes the conversion of PA into CDP-diacylglycerol. Fifth, CDP-diacylglycerol--glycerol-3-phosphate 3-phosphatidyltransferase synthesizes phosphatidylglycerophosphate (PGP). Sixth, phosphatidylglycerophosphatase and protein-tyrosine phosphatase dephosphorylates PGP to form phosphatidylglycerol (PG). Last, cardiolipin synthase catalyzes the synthesis of cardiolipin by transferring a phosphatidyl group from a second CDP-diacylglycerol to PG. It requires a divalent metal cation cofactor.

## References
PMID 3027100, PMID 3755721, PMID 3015943, PMID 1721057, PMID 16682971, PMID 16141072